One subsystem of ecModel (SysBioChalmers/EnzymeConstrained_humanModels), a genome-scale metabolic model of Homo sapiens: 599 reactions and 140 genes (part 3 of 3).

reaction | equation | compartment | EC | gene rule | PMID
(reversible) (No15) | 0.013889 prot_Q8N3Y7 [extracellular] + pmet_HMR_6670_REV [cytosol] => 4-oxo-9-cis-retinoate [cytosol] + H+ [cytosol] + NADPH [cytosol] | several | - | SDR16C5 | -
(reversible) (No16) | 1.1067e-06 prot_P80365 [extracellular] + pmet_HMR_6670_REV [cytosol] => 4-oxo-9-cis-retinoate [cytosol] + H+ [cytosol] + NADPH [cytosol] | several | - | HSD11B2 | -
(reversible) (No17) | 1.1067e-06 prot_A6NKP2 [extracellular] + pmet_HMR_6670_REV [cytosol] => 4-oxo-9-cis-retinoate [cytosol] + H+ [cytosol] + NADPH [cytosol] | several | - | SDR42E2 | -
(reversible) (No18) | 1.1067e-06 prot_Q8WUS8 [extracellular] + pmet_HMR_6670_REV [cytosol] => 4-oxo-9-cis-retinoate [cytosol] + H+ [cytosol] + NADPH [cytosol] | several | - | SDR42E1 | -
(reversible) (No19) | 1.1067e-06 prot_Q9NZC7 [extracellular] + pmet_HMR_6670_REV [cytosol] => 4-oxo-9-cis-retinoate [cytosol] + H+ [cytosol] + NADPH [cytosol] | several | - | WWOX | -
(reversible) (No20) | 0.00018275 prot_Q04828 [extracellular] + pmet_HMR_6670_REV [cytosol] => 4-oxo-9-cis-retinoate [cytosol] + H+ [cytosol] + NADPH [cytosol] | several | - | AKR1C1 | -
(reversible) (No21) | 9.812e-07 prot_P11766 [extracellular] + pmet_HMR_6670_REV [cytosol] => 4-oxo-9-cis-retinoate [cytosol] + H+ [cytosol] + NADPH [cytosol] | several | - | ADH5 | -
(reversible) (No22) | 1.1067e-06 prot_O60218 [extracellular] + pmet_HMR_6670_REV [cytosol] => 4-oxo-9-cis-retinoate [cytosol] + H+ [cytosol] + NADPH [cytosol] | several | - | AKR1B10 | -
(reversible) (No23) | 4.7893e-05 prot_Q8NBQ5 [extracellular] + pmet_HMR_6670_REV [cytosol] => 4-oxo-9-cis-retinoate [cytosol] + H+ [cytosol] + NADPH [cytosol] | several | - | HSD17B11 | -
(reversible) (No24) | 1.1067e-06 prot_P17516 [extracellular] + pmet_HMR_6670_REV [cytosol] => 4-oxo-9-cis-retinoate [cytosol] + H+ [cytosol] + NADPH [cytosol] | several | - | AKR1C4 | -
(reversible) (No25) | 4.7893e-05 prot_C9JRZ8 [extracellular] + pmet_HMR_6670_REV [cytosol] => 4-oxo-9-cis-retinoate [cytosol] + H+ [cytosol] + NADPH [cytosol] | several | - | HSD17B8 | -
(reversible) (No26) | 1.1067e-06 prot_Q9HBH5 [extracellular] + pmet_HMR_6670_REV [cytosol] => 4-oxo-9-cis-retinoate [cytosol] + H+ [cytosol] + NADPH [cytosol] | several | - | ENSG00000225312 | -
(No2) | 0.0015753 prot_Q9H2F3 [extracellular] + pmet_HMR_6670 [cytosol] => 9-cis-4-oxo-13,14-dihydro-retinoate [cytosol] + NADP+ [cytosol] | several | - | HSD3B7 | -
(No3) | 1.5518e-06 prot_Q13268 [extracellular] + pmet_HMR_6670 [cytosol] => 9-cis-4-oxo-13,14-dihydro-retinoate [cytosol] + NADP+ [cytosol] | several | - | DHRS2 | -
(No4) | 1.5518e-06 prot_Q9BUP3 [extracellular] + pmet_HMR_6670 [cytosol] => 9-cis-4-oxo-13,14-dihydro-retinoate [cytosol] + NADP+ [cytosol] | several | - | HTATIP2 | -
(No5) | 4.7893e-05 prot_Q92506 [extracellular] + pmet_HMR_6670 [cytosol] => 9-cis-4-oxo-13,14-dihydro-retinoate [cytosol] + NADP+ [cytosol] | several | - | ENSG00000112474 | -
(No6) | 0.50505 prot_Q8IZV5 [extracellular] + pmet_HMR_6670 [cytosol] => 9-cis-4-oxo-13,14-dihydro-retinoate [cytosol] + NADP+ [cytosol] | several | - | RDH10 | -
(No7) | 1.5518e-06 prot_Q5I0G3 [extracellular] + pmet_HMR_6670 [cytosol] => 9-cis-4-oxo-13,14-dihydro-retinoate [cytosol] + NADP+ [cytosol] | several | - | MDH1B | -
(No8) | 1.5518e-06 prot_Q96NR8 [extracellular] + pmet_HMR_6670 [cytosol] => 9-cis-4-oxo-13,14-dihydro-retinoate [cytosol] + NADP+ [cytosol] | several | - | RDH12 | -
(No9) | 1.5518e-06 prot_Q8N4T8 [extracellular] + pmet_HMR_6670 [cytosol] => 9-cis-4-oxo-13,14-dihydro-retinoate [cytosol] + NADP+ [cytosol] | several | - | CBR4 | -
(No10) | 1.5518e-06 prot_Q13363 [extracellular] + pmet_HMR_6670 [cytosol] => 9-cis-4-oxo-13,14-dihydro-retinoate [cytosol] + NADP+ [cytosol] | several | - | CTBP1 | -
(No11) | 1.5518e-06 prot_Q8NBN7 [extracellular] + pmet_HMR_6670 [cytosol] => 9-cis-4-oxo-13,14-dihydro-retinoate [cytosol] + NADP+ [cytosol] | several | - | RDH13 | -
(No12) | 0.00054825 prot_Q9BUT1 [extracellular] + pmet_HMR_6670 [cytosol] => 9-cis-4-oxo-13,14-dihydro-retinoate [cytosol] + NADP+ [cytosol] | several | - | BDH2 | -
(No13) | 1.5518e-06 prot_Q7Z5J1 [extracellular] + pmet_HMR_6670 [cytosol] => 9-cis-4-oxo-13,14-dihydro-retinoate [cytosol] + NADP+ [cytosol] | several | - | HSD11B1L | -
(No14) | 1.5518e-06 prot_Q8NEX9 [extracellular] + pmet_HMR_6670 [cytosol] => 9-cis-4-oxo-13,14-dihydro-retinoate [cytosol] + NADP+ [cytosol] | several | - | SDR9C7 | -
(No15) | 0.013889 prot_Q8N3Y7 [extracellular] + pmet_HMR_6670 [cytosol] => 9-cis-4-oxo-13,14-dihydro-retinoate [cytosol] + NADP+ [cytosol] | several | - | SDR16C5 | -
(No16) | 1.5518e-06 prot_P80365 [extracellular] + pmet_HMR_6670 [cytosol] => 9-cis-4-oxo-13,14-dihydro-retinoate [cytosol] + NADP+ [cytosol] | several | - | HSD11B2 | -
(No17) | 1.5518e-06 prot_A6NKP2 [extracellular] + pmet_HMR_6670 [cytosol] => 9-cis-4-oxo-13,14-dihydro-retinoate [cytosol] + NADP+ [cytosol] | several | - | SDR42E2 | -
(No18) | 1.5518e-06 prot_Q8WUS8 [extracellular] + pmet_HMR_6670 [cytosol] => 9-cis-4-oxo-13,14-dihydro-retinoate [cytosol] + NADP+ [cytosol] | several | - | SDR42E1 | -
(No19) | 1.5518e-06 prot_Q9NZC7 [extracellular] + pmet_HMR_6670 [cytosol] => 9-cis-4-oxo-13,14-dihydro-retinoate [cytosol] + NADP+ [cytosol] | several | - | WWOX | -
(No20) | 0.00019425 prot_Q04828 [extracellular] + pmet_HMR_6670 [cytosol] => 9-cis-4-oxo-13,14-dihydro-retinoate [cytosol] + NADP+ [cytosol] | several | - | AKR1C1 | -
(No21) | 5.7774e-08 prot_P11766 [extracellular] + pmet_HMR_6670 [cytosol] => 9-cis-4-oxo-13,14-dihydro-retinoate [cytosol] + NADP+ [cytosol] | several | - | ADH5 | -
(No22) | 1.5518e-06 prot_O60218 [extracellular] + pmet_HMR_6670 [cytosol] => 9-cis-4-oxo-13,14-dihydro-retinoate [cytosol] + NADP+ [cytosol] | several | - | AKR1B10 | -
(No23) | 4.7893e-05 prot_Q8NBQ5 [extracellular] + pmet_HMR_6670 [cytosol] => 9-cis-4-oxo-13,14-dihydro-retinoate [cytosol] + NADP+ [cytosol] | several | - | HSD17B11 | -
(No24) | 0.0036075 prot_P17516 [extracellular] + pmet_HMR_6670 [cytosol] => 9-cis-4-oxo-13,14-dihydro-retinoate [cytosol] + NADP+ [cytosol] | several | - | AKR1C4 | -
(No25) | 4.7893e-05 prot_C9JRZ8 [extracellular] + pmet_HMR_6670 [cytosol] => 9-cis-4-oxo-13,14-dihydro-retinoate [cytosol] + NADP+ [cytosol] | several | - | HSD17B8 | -
(No26) | 1.5518e-06 prot_Q9HBH5 [extracellular] + pmet_HMR_6670 [cytosol] => 9-cis-4-oxo-13,14-dihydro-retinoate [cytosol] + NADP+ [cytosol] | several | - | ENSG00000225312 | -
(arm) | 9-cis-retinoate + UDP-glucuronate => pmet_HMR_6666 | cytosol | - | UGT2B10 or UGT2A3 or UGT2B28 or UGT3A1 or UGT2B4 or UGT1A6 or UGT3A2 or UGT2B7 or UGT2A1 or UGT2B15 or UGT2B17 or UGT2B11 or UGT1A5 or UGT1A9 or UGT1A1 or ENSG00000242366 or UGT1A10 or UGT1A3 or UGT1A7 or UGT1A4 | -
(No1) | 1.9399e-07 prot_P36537 [extracellular] + pmet_HMR_6666 [cytosol] => 9-cis-retinoyl-beta-D-glucuronide [cytosol] + UDP [cytosol] | several | - | UGT2B10 | -
(No2) | 1.9399e-07 prot_Q6UWM9 [extracellular] + pmet_HMR_6666 [cytosol] => 9-cis-retinoyl-beta-D-glucuronide [cytosol] + UDP [cytosol] | several | - | UGT2A3 | -
(No3) | 1.9399e-07 prot_Q9BY64 [extracellular] + pmet_HMR_6666 [cytosol] => 9-cis-retinoyl-beta-D-glucuronide [cytosol] + UDP [cytosol] | several | - | UGT2B28 | -
(No4) | 1.9399e-07 prot_Q6NUS8 [extracellular] + pmet_HMR_6666 [cytosol] => 9-cis-retinoyl-beta-D-glucuronide [cytosol] + UDP [cytosol] | several | - | UGT3A1 | -
(No5) | 1.9399e-07 prot_P06133 [extracellular] + pmet_HMR_6666 [cytosol] => 9-cis-retinoyl-beta-D-glucuronide [cytosol] + UDP [cytosol] | several | - | UGT2B4 | -
(No6) | 1.9399e-07 prot_P19224 [extracellular] + pmet_HMR_6666 [cytosol] => 9-cis-retinoyl-beta-D-glucuronide [cytosol] + UDP [cytosol] | several | - | UGT1A6 | -
(No7) | 1.9399e-07 prot_Q3SY77 [extracellular] + pmet_HMR_6666 [cytosol] => 9-cis-retinoyl-beta-D-glucuronide [cytosol] + UDP [cytosol] | several | - | UGT3A2 | -
(No8) | 1.9399e-07 prot_P16662 [extracellular] + pmet_HMR_6666 [cytosol] => 9-cis-retinoyl-beta-D-glucuronide [cytosol] + UDP [cytosol] | several | - | UGT2B7 | -
(No9) | 1.9399e-07 prot_Q9Y4X1 [extracellular] + pmet_HMR_6666 [cytosol] => 9-cis-retinoyl-beta-D-glucuronide [cytosol] + UDP [cytosol] | several | - | UGT2A1 | -
(No10) | 1.9399e-07 prot_P54855 [extracellular] + pmet_HMR_6666 [cytosol] => 9-cis-retinoyl-beta-D-glucuronide [cytosol] + UDP [cytosol] | several | - | UGT2B15 | -
(No11) | 1.9399e-07 prot_O75795 [extracellular] + pmet_HMR_6666 [cytosol] => 9-cis-retinoyl-beta-D-glucuronide [cytosol] + UDP [cytosol] | several | - | UGT2B17 | -
(No12) | 1.9399e-07 prot_O75310 [extracellular] + pmet_HMR_6666 [cytosol] => 9-cis-retinoyl-beta-D-glucuronide [cytosol] + UDP [cytosol] | several | - | UGT2B11 | -
(No13) | 1.9399e-07 prot_P35504 [extracellular] + pmet_HMR_6666 [cytosol] => 9-cis-retinoyl-beta-D-glucuronide [cytosol] + UDP [cytosol] | several | - | UGT1A5 | -
(No14) | 1.9399e-07 prot_O60656 [extracellular] + pmet_HMR_6666 [cytosol] => 9-cis-retinoyl-beta-D-glucuronide [cytosol] + UDP [cytosol] | several | - | UGT1A9 | -
(No15) | 1.9399e-07 prot_P22309 [extracellular] + pmet_HMR_6666 [cytosol] => 9-cis-retinoyl-beta-D-glucuronide [cytosol] + UDP [cytosol] | several | - | UGT1A1 | -
(No16) | 1.9399e-07 prot_Q9HAW9 [extracellular] + pmet_HMR_6666 [cytosol] => 9-cis-retinoyl-beta-D-glucuronide [cytosol] + UDP [cytosol] | several | - | ENSG00000242366 | -
(No17) | 1.9399e-07 prot_Q9HAW8 [extracellular] + pmet_HMR_6666 [cytosol] => 9-cis-retinoyl-beta-D-glucuronide [cytosol] + UDP [cytosol] | several | - | UGT1A10 | -
(No18) | 1.9399e-07 prot_P35503 [extracellular] + pmet_HMR_6666 [cytosol] => 9-cis-retinoyl-beta-D-glucuronide [cytosol] + UDP [cytosol] | several | - | UGT1A3 | -
(No19) | 1.9399e-07 prot_Q9HAW7 [extracellular] + pmet_HMR_6666 [cytosol] => 9-cis-retinoyl-beta-D-glucuronide [cytosol] + UDP [cytosol] | several | - | UGT1A7 | -
(No20) | 1.9399e-07 prot_P22310 [extracellular] + pmet_HMR_6666 [cytosol] => 9-cis-retinoyl-beta-D-glucuronide [cytosol] + UDP [cytosol] | several | - | UGT1A4 | -
(reversible) (No2) | 1.9399e-07 prot_Q6UWM9 [extracellular] + pmet_HMR_6668_REV [cytosol] => 4-oxo-9-cis-retinoate [cytosol] + UDP-glucuronate [cytosol] | several | - | UGT2A3 | -
(reversible) (No3) | 1.9399e-07 prot_Q9BY64 [extracellular] + pmet_HMR_6668_REV [cytosol] => 4-oxo-9-cis-retinoate [cytosol] + UDP-glucuronate [cytosol] | several | - | UGT2B28 | -
(reversible) (No4) | 1.9399e-07 prot_Q6NUS8 [extracellular] + pmet_HMR_6668_REV [cytosol] => 4-oxo-9-cis-retinoate [cytosol] + UDP-glucuronate [cytosol] | several | - | UGT3A1 | -
(reversible) (No5) | 1.9399e-07 prot_P06133 [extracellular] + pmet_HMR_6668_REV [cytosol] => 4-oxo-9-cis-retinoate [cytosol] + UDP-glucuronate [cytosol] | several | - | UGT2B4 | -
(reversible) (No6) | 1.9399e-07 prot_P19224 [extracellular] + pmet_HMR_6668_REV [cytosol] => 4-oxo-9-cis-retinoate [cytosol] + UDP-glucuronate [cytosol] | several | - | UGT1A6 | -
(reversible) (No7) | 1.9399e-07 prot_Q3SY77 [extracellular] + pmet_HMR_6668_REV [cytosol] => 4-oxo-9-cis-retinoate [cytosol] + UDP-glucuronate [cytosol] | several | - | UGT3A2 | -
(reversible) (No8) | 1.9399e-07 prot_P16662 [extracellular] + pmet_HMR_6668_REV [cytosol] => 4-oxo-9-cis-retinoate [cytosol] + UDP-glucuronate [cytosol] | several | - | UGT2B7 | -
(reversible) (No9) | 1.9399e-07 prot_Q9Y4X1 [extracellular] + pmet_HMR_6668_REV [cytosol] => 4-oxo-9-cis-retinoate [cytosol] + UDP-glucuronate [cytosol] | several | - | UGT2A1 | -
(reversible) (No10) | 1.9399e-07 prot_P54855 [extracellular] + pmet_HMR_6668_REV [cytosol] => 4-oxo-9-cis-retinoate [cytosol] + UDP-glucuronate [cytosol] | several | - | UGT2B15 | -
(reversible) (No11) | 1.9399e-07 prot_O75795 [extracellular] + pmet_HMR_6668_REV [cytosol] => 4-oxo-9-cis-retinoate [cytosol] + UDP-glucuronate [cytosol] | several | - | UGT2B17 | -
(reversible) (No12) | 1.9399e-07 prot_O75310 [extracellular] + pmet_HMR_6668_REV [cytosol] => 4-oxo-9-cis-retinoate [cytosol] + UDP-glucuronate [cytosol] | several | - | UGT2B11 | -
(reversible) (No13) | 1.9399e-07 prot_P35504 [extracellular] + pmet_HMR_6668_REV [cytosol] => 4-oxo-9-cis-retinoate [cytosol] + UDP-glucuronate [cytosol] | several | - | UGT1A5 | -
(reversible) (No14) | 1.9399e-07 prot_O60656 [extracellular] + pmet_HMR_6668_REV [cytosol] => 4-oxo-9-cis-retinoate [cytosol] + UDP-glucuronate [cytosol] | several | - | UGT1A9 | -
(reversible) (No15) | 1.9399e-07 prot_P22309 [extracellular] + pmet_HMR_6668_REV [cytosol] => 4-oxo-9-cis-retinoate [cytosol] + UDP-glucuronate [cytosol] | several | - | UGT1A1 | -
(reversible) (No16) | 1.9399e-07 prot_Q9HAW9 [extracellular] + pmet_HMR_6668_REV [cytosol] => 4-oxo-9-cis-retinoate [cytosol] + UDP-glucuronate [cytosol] | several | - | ENSG00000242366 | -
(reversible) (No17) | 1.9399e-07 prot_Q9HAW8 [extracellular] + pmet_HMR_6668_REV [cytosol] => 4-oxo-9-cis-retinoate [cytosol] + UDP-glucuronate [cytosol] | several | - | UGT1A10 | -
(reversible) (No18) | 1.9399e-07 prot_P35503 [extracellular] + pmet_HMR_6668_REV [cytosol] => 4-oxo-9-cis-retinoate [cytosol] + UDP-glucuronate [cytosol] | several | - | UGT1A3 | -
(reversible) (No19) | 1.9399e-07 prot_Q9HAW7 [extracellular] + pmet_HMR_6668_REV [cytosol] => 4-oxo-9-cis-retinoate [cytosol] + UDP-glucuronate [cytosol] | several | - | UGT1A7 | -
(reversible) (No20) | 1.9399e-07 prot_P22310 [extracellular] + pmet_HMR_6668_REV [cytosol] => 4-oxo-9-cis-retinoate [cytosol] + UDP-glucuronate [cytosol] | several | - | UGT1A4 | -
(No2) | 1.9399e-07 prot_Q6UWM9 [extracellular] + pmet_HMR_6668 [cytosol] => 4-oxo-9-cis-retinoyl-beta-glucuronide [cytosol] + UDP [cytosol] | several | - | UGT2A3 | -
(No3) | 1.9399e-07 prot_Q9BY64 [extracellular] + pmet_HMR_6668 [cytosol] => 4-oxo-9-cis-retinoyl-beta-glucuronide [cytosol] + UDP [cytosol] | several | - | UGT2B28 | -
(No4) | 1.9399e-07 prot_Q6NUS8 [extracellular] + pmet_HMR_6668 [cytosol] => 4-oxo-9-cis-retinoyl-beta-glucuronide [cytosol] + UDP [cytosol] | several | - | UGT3A1 | -
(No5) | 1.9399e-07 prot_P06133 [extracellular] + pmet_HMR_6668 [cytosol] => 4-oxo-9-cis-retinoyl-beta-glucuronide [cytosol] + UDP [cytosol] | several | - | UGT2B4 | -
(No6) | 1.9399e-07 prot_P19224 [extracellular] + pmet_HMR_6668 [cytosol] => 4-oxo-9-cis-retinoyl-beta-glucuronide [cytosol] + UDP [cytosol] | several | - | UGT1A6 | -
(No7) | 1.9399e-07 prot_Q3SY77 [extracellular] + pmet_HMR_6668 [cytosol] => 4-oxo-9-cis-retinoyl-beta-glucuronide [cytosol] + UDP [cytosol] | several | - | UGT3A2 | -
(No8) | 1.9399e-07 prot_P16662 [extracellular] + pmet_HMR_6668 [cytosol] => 4-oxo-9-cis-retinoyl-beta-glucuronide [cytosol] + UDP [cytosol] | several | - | UGT2B7 | -
(No9) | 1.9399e-07 prot_Q9Y4X1 [extracellular] + pmet_HMR_6668 [cytosol] => 4-oxo-9-cis-retinoyl-beta-glucuronide [cytosol] + UDP [cytosol] | several | - | UGT2A1 | -
(No10) | 1.9399e-07 prot_P54855 [extracellular] + pmet_HMR_6668 [cytosol] => 4-oxo-9-cis-retinoyl-beta-glucuronide [cytosol] + UDP [cytosol] | several | - | UGT2B15 | -
(No11) | 1.9399e-07 prot_O75795 [extracellular] + pmet_HMR_6668 [cytosol] => 4-oxo-9-cis-retinoyl-beta-glucuronide [cytosol] + UDP [cytosol] | several | - | UGT2B17 | -
(No12) | 1.9399e-07 prot_O75310 [extracellular] + pmet_HMR_6668 [cytosol] => 4-oxo-9-cis-retinoyl-beta-glucuronide [cytosol] + UDP [cytosol] | several | - | UGT2B11 | -
(No13) | 1.9399e-07 prot_P35504 [extracellular] + pmet_HMR_6668 [cytosol] => 4-oxo-9-cis-retinoyl-beta-glucuronide [cytosol] + UDP [cytosol] | several | - | UGT1A5 | -
(No14) | 1.9399e-07 prot_O60656 [extracellular] + pmet_HMR_6668 [cytosol] => 4-oxo-9-cis-retinoyl-beta-glucuronide [cytosol] + UDP [cytosol] | several | - | UGT1A9 | -
(No15) | 1.9399e-07 prot_P22309 [extracellular] + pmet_HMR_6668 [cytosol] => 4-oxo-9-cis-retinoyl-beta-glucuronide [cytosol] + UDP [cytosol] | several | - | UGT1A1 | -
(No16) | 1.9399e-07 prot_Q9HAW9 [extracellular] + pmet_HMR_6668 [cytosol] => 4-oxo-9-cis-retinoyl-beta-glucuronide [cytosol] + UDP [cytosol] | several | - | ENSG00000242366 | -
(No17) | 1.9399e-07 prot_Q9HAW8 [extracellular] + pmet_HMR_6668 [cytosol] => 4-oxo-9-cis-retinoyl-beta-glucuronide [cytosol] + UDP [cytosol] | several | - | UGT1A10 | -
(No18) | 1.9399e-07 prot_P35503 [extracellular] + pmet_HMR_6668 [cytosol] => 4-oxo-9-cis-retinoyl-beta-glucuronide [cytosol] + UDP [cytosol] | several | - | UGT1A3 | -
(No19) | 1.9399e-07 prot_Q9HAW7 [extracellular] + pmet_HMR_6668 [cytosol] => 4-oxo-9-cis-retinoyl-beta-glucuronide [cytosol] + UDP [cytosol] | several | - | UGT1A7 | -
(No20) | 1.9399e-07 prot_P22310 [extracellular] + pmet_HMR_6668 [cytosol] => 4-oxo-9-cis-retinoyl-beta-glucuronide [cytosol] + UDP [cytosol] | several | - | UGT1A4 | -
(No2) | pmet_HMR_6646 [cytosol] + 1.3959e-06 prot_P00352 [extracellular] => 2 H+ [cytosol] + NADH [cytosol] + retinoate [cytosol] | several | - | ALDH1A1 | -
(No1) | H+ [cytosol] + NADPH [cytosol] + O2 [cytosol] + retinal [cytosol] + 2.1786e-05 prot_P05177 [extracellular] => 4-OH-retinal [cytosol] + H2O [cytosol] + NADP+ [cytosol] | several | - | CYP1A2 | -
HMR_6692 | A2PE-H2 + FAD => A2PE + FADH2 | cytosol | - | - | -
HMR_6693 | A2PE + H2O => N-retinylidene-N-retinylethanolamine + phosphatidate-LD-PE pool | cytosol | - | - | -
HMR_6694 | N-retinylidene-N-retinylethanolamine => iso-A2E(13-cis) | cytosol | - | - | -
(reversible) | iso-A2E(13-cis) => N-retinylidene-N-retinylethanolamine | cytosol | - | - | -
HMR_6695 | N-retinylidene-N-retinylethanolamine => iso-A2E(11-cis) | cytosol | - | - | -
(reversible) | iso-A2E(11-cis) => N-retinylidene-N-retinylethanolamine | cytosol | - | - | -
HMR_6697 | N-retinylidene-N-retinylethanolamine => iso-A2E(9-cis) | cytosol | - | - | -
(reversible) | iso-A2E(9-cis) => N-retinylidene-N-retinylethanolamine | cytosol | - | - | -
HMR_6699 | N-retinylidene-N-retinylethanolamine => iso-A2E(9,13-di-cis) | cytosol | - | - | -
(reversible) | iso-A2E(9,13-di-cis) => N-retinylidene-N-retinylethanolamine | cytosol | - | - | -
(reversible) | N-retinylidene-N-retinylethanolamine + phosphatidate-LD-PE pool => A2PE + H2O | cytosol | - | - | -
(reversible) | A2PE + FADH2 => A2PE-H2 + FAD | cytosol | - | - | -
(reversible) (No2) | 2.2401e-09 prot_Q92781 [extracellular] + pmet_HMR_6644_REV [cytosol] => 9-cis-retinal [cytosol] + H+ [cytosol] + NADH [cytosol] | several | - | RDH5 | -
(reversible) (No3) | 1.5288e-07 prot_O75452 [extracellular] + pmet_HMR_6644_REV [cytosol] => 9-cis-retinal [cytosol] + H+ [cytosol] + NADH [cytosol] | several | - | RDH16 | -
(reversible) (No4) | 0.00098155 prot_P12271 [extracellular] + pmet_HMR_6644_REV [cytosol] => 9-cis-retinal [cytosol] + H+ [cytosol] + NADH [cytosol] | several | - | RLBP1 | -
(reversible) (No5) | 1.1292e-06 prot_Q9BTZ2 [extracellular] + pmet_HMR_6644_REV [cytosol] => 9-cis-retinal [cytosol] + H+ [cytosol] + NADH [cytosol] | several | - | DHRS4 | -
(reversible) (No6) | 0.013889 prot_Q8N3Y7 [extracellular] + pmet_HMR_6644_REV [cytosol] => 9-cis-retinal [cytosol] + H+ [cytosol] + NADH [cytosol] | several | - | SDR16C5 | -
(reversible) (No7) | 1.5288e-07 prot_Q6PKH6 [extracellular] + pmet_HMR_6644_REV [cytosol] => 9-cis-retinal [cytosol] + H+ [cytosol] + NADH [cytosol] | several | - | DHRS4L2 | -
(reversible) (No8) | 0.00098155 prot_P10745 [extracellular] + pmet_HMR_6644_REV [cytosol] => 9-cis-retinal [cytosol] + H+ [cytosol] + NADH [cytosol] | several | - | RBP3 | -
HMR_6645 | retinol => 13-cis-retinol | cytosol | - | RBP2 or RBP1 | -
(reversible) | retinol => 11-cis-retinol | cytosol | - | - | -
(arm) | 11-cis-retinol + PC-LD pool => pmet_HMR_6639 | cytosol | - | DGAT2 or RBP2 or RBP1 or LRAT or AWAT2 or DGAT1 or AWAT1 or ENSG00000285482 | -
(No1) | 0.031746 prot_Q96PD7 [extracellular] + pmet_HMR_6639 [cytosol] => 11-cis-retinyl-palmitate [cytosol] + 1-lysolecithin pool [cytosol] | several | - | DGAT2 | -
(reversible) (arm) | 11-cis-retinyl-palmitate + CoA => pmet_HMR_6671_REV | cytosol | - | DGAT2 or LRAT or AWAT2 or DGAT1 or AWAT1 or ENSG00000285482 | -
(reversible) (No1) | 0.031746 prot_Q96PD7 [extracellular] + pmet_HMR_6671_REV [cytosol] => 11-cis-retinol [cytosol] + palmitoyl-CoA [cytosol] | several | - | DGAT2 | -
(arm) | 11-cis-retinol + palmitoyl-CoA => pmet_HMR_6671 | cytosol | - | DGAT2 or LRAT or AWAT2 or DGAT1 or AWAT1 or ENSG00000285482 | -
(No1) | 0.00030193 prot_Q96PD7 [extracellular] + pmet_HMR_6671 [cytosol] => 11-cis-retinyl-palmitate [cytosol] + CoA [cytosol] | several | - | DGAT2 | -
(No2) | 6.8757e-06 prot_O95237 [extracellular] + pmet_HMR_6671 [cytosol] => 11-cis-retinyl-palmitate [cytosol] + CoA [cytosol] | several | - | LRAT | -
(No3) | 5.7943e-08 prot_Q6E213 [extracellular] + pmet_HMR_6671 [cytosol] => 11-cis-retinyl-palmitate [cytosol] + CoA [cytosol] | several | - | AWAT2 | -
(No4) | 0.00030193 prot_O75907 [extracellular] + pmet_HMR_6671 [cytosol] => 11-cis-retinyl-palmitate [cytosol] + CoA [cytosol] | several | - | DGAT1 | -
(No5) | 5.7943e-08 prot_Q58HT5 [extracellular] + pmet_HMR_6671 [cytosol] => 11-cis-retinyl-palmitate [cytosol] + CoA [cytosol] | several | - | AWAT1 | -
(reversible) (arm) | 11-cis-retinol + NAD+ => pmet_HMR_6638_REV | cytosol | - | HSD17B6 or RDH5 or RDH16 or RLBP1 or DHRS4 or SDR16C5 or DHRS4L2 or RBP3 or ENSG00000284807 | -
(reversible) (No1) | 0.00098155 prot_O14756 [extracellular] + pmet_HMR_6638_REV [cytosol] => 11-cis-retinal [cytosol] + H+ [cytosol] + NADH [cytosol] | several | - | HSD17B6 | -
(arm) | 11-cis-retinal + H+ + NADPH => pmet_HMR_8709 | cytosol | - | HSD17B6 or RDH5 or RDH16 or RLBP1 or DHRS4 or SDR16C5 or DHRS4L2 or RBP3 or ENSG00000284807 | -
(No1) | 4.7893e-05 prot_O14756 [extracellular] + pmet_HMR_8709 [cytosol] => 11-cis-retinol [cytosol] + NADP+ [cytosol] | several | - | HSD17B6 | -
(reversible) (arm) | 11-cis-retinol + NADP+ => pmet_HMR_8709_REV | cytosol | - | HSD17B6 or RDH5 or RDH16 or RLBP1 or DHRS4 or SDR16C5 or DHRS4L2 or RBP3 or ENSG00000284807 | -
(reversible) (No1) | 4.7893e-05 prot_O14756 [extracellular] + pmet_HMR_8709_REV [cytosol] => 11-cis-retinal [cytosol] + H+ [cytosol] + NADPH [cytosol] | several | - | HSD17B6 | -
(reversible) (No2) | 2.2401e-09 prot_Q92781 [extracellular] + pmet_HMR_8709_REV [cytosol] => 11-cis-retinal [cytosol] + H+ [cytosol] + NADPH [cytosol] | several | - | RDH5 | -
(reversible) (No3) | 1.1067e-06 prot_O75452 [extracellular] + pmet_HMR_8709_REV [cytosol] => 11-cis-retinal [cytosol] + H+ [cytosol] + NADPH [cytosol] | several | - | RDH16 | -
(reversible) (No4) | 1.1431e-06 prot_P12271 [extracellular] + pmet_HMR_8709_REV [cytosol] => 11-cis-retinal [cytosol] + H+ [cytosol] + NADPH [cytosol] | several | - | RLBP1 | -
(reversible) (No5) | 1.1431e-06 prot_Q9BTZ2 [extracellular] + pmet_HMR_8709_REV [cytosol] => 11-cis-retinal [cytosol] + H+ [cytosol] + NADPH [cytosol] | several | - | DHRS4 | -
(reversible) (No6) | 0.013889 prot_Q8N3Y7 [extracellular] + pmet_HMR_8709_REV [cytosol] => 11-cis-retinal [cytosol] + H+ [cytosol] + NADPH [cytosol] | several | - | SDR16C5 | -
(reversible) (No7) | 1.1067e-06 prot_Q6PKH6 [extracellular] + pmet_HMR_8709_REV [cytosol] => 11-cis-retinal [cytosol] + H+ [cytosol] + NADPH [cytosol] | several | - | DHRS4L2 | -
(reversible) (No8) | 1.1431e-06 prot_P10745 [extracellular] + pmet_HMR_8709_REV [cytosol] => 11-cis-retinal [cytosol] + H+ [cytosol] + NADPH [cytosol] | several | - | RBP3 | -
(No2) | 2.2401e-09 prot_Q92781 [extracellular] + pmet_HMR_8709 [cytosol] => 11-cis-retinol [cytosol] + NADP+ [cytosol] | several | - | RDH5 | -
(No3) | 1.5518e-06 prot_O75452 [extracellular] + pmet_HMR_8709 [cytosol] => 11-cis-retinol [cytosol] + NADP+ [cytosol] | several | - | RDH16 | -
(No4) | 1.5518e-06 prot_P12271 [extracellular] + pmet_HMR_8709 [cytosol] => 11-cis-retinol [cytosol] + NADP+ [cytosol] | several | - | RLBP1 | -
(No5) | 1.5518e-06 prot_Q9BTZ2 [extracellular] + pmet_HMR_8709 [cytosol] => 11-cis-retinol [cytosol] + NADP+ [cytosol] | several | - | DHRS4 | -
(No6) | 0.013889 prot_Q8N3Y7 [extracellular] + pmet_HMR_8709 [cytosol] => 11-cis-retinol [cytosol] + NADP+ [cytosol] | several | - | SDR16C5 | -
(No7) | 1.5518e-06 prot_Q6PKH6 [extracellular] + pmet_HMR_8709 [cytosol] => 11-cis-retinol [cytosol] + NADP+ [cytosol] | several | - | DHRS4L2 | -
(No8) | 1.5518e-06 prot_P10745 [extracellular] + pmet_HMR_8709 [cytosol] => 11-cis-retinol [cytosol] + NADP+ [cytosol] | several | - | RBP3 | -
(reversible) (No2) | 2.2401e-09 prot_Q92781 [extracellular] + pmet_HMR_6638_REV [cytosol] => 11-cis-retinal [cytosol] + H+ [cytosol] + NADH [cytosol] | several | - | RDH5 | -
(reversible) (No3) | 1.5288e-07 prot_O75452 [extracellular] + pmet_HMR_6638_REV [cytosol] => 11-cis-retinal [cytosol] + H+ [cytosol] + NADH [cytosol] | several | - | RDH16 | -
(reversible) (No4) | 0.00098155 prot_P12271 [extracellular] + pmet_HMR_6638_REV [cytosol] => 11-cis-retinal [cytosol] + H+ [cytosol] + NADH [cytosol] | several | - | RLBP1 | -
(reversible) (No5) | 1.1292e-06 prot_Q9BTZ2 [extracellular] + pmet_HMR_6638_REV [cytosol] => 11-cis-retinal [cytosol] + H+ [cytosol] + NADH [cytosol] | several | - | DHRS4 | -
(reversible) (No6) | 0.013889 prot_Q8N3Y7 [extracellular] + pmet_HMR_6638_REV [cytosol] => 11-cis-retinal [cytosol] + H+ [cytosol] + NADH [cytosol] | several | - | SDR16C5 | -
(reversible) (No7) | 1.5288e-07 prot_Q6PKH6 [extracellular] + pmet_HMR_6638_REV [cytosol] => 11-cis-retinal [cytosol] + H+ [cytosol] + NADH [cytosol] | several | - | DHRS4L2 | -
(reversible) (No8) | 0.00098155 prot_P10745 [extracellular] + pmet_HMR_6638_REV [cytosol] => 11-cis-retinal [cytosol] + H+ [cytosol] + NADH [cytosol] | several | - | RBP3 | -
(reversible) (No2) | 6.8757e-06 prot_O95237 [extracellular] + pmet_HMR_6671_REV [cytosol] => 11-cis-retinol [cytosol] + palmitoyl-CoA [cytosol] | several | - | LRAT | -
(reversible) (No3) | 5.7943e-08 prot_Q6E213 [extracellular] + pmet_HMR_6671_REV [cytosol] => 11-cis-retinol [cytosol] + palmitoyl-CoA [cytosol] | several | - | AWAT2 | -
(reversible) (No4) | 0.031746 prot_O75907 [extracellular] + pmet_HMR_6671_REV [cytosol] => 11-cis-retinol [cytosol] + palmitoyl-CoA [cytosol] | several | - | DGAT1 | -
(reversible) (No5) | 5.7943e-08 prot_Q58HT5 [extracellular] + pmet_HMR_6671_REV [cytosol] => 11-cis-retinol [cytosol] + palmitoyl-CoA [cytosol] | several | - | AWAT1 | -
(No2) | 1.4172e-07 prot_P50120 [extracellular] + pmet_HMR_6639 [cytosol] => 11-cis-retinyl-palmitate [cytosol] + 1-lysolecithin pool [cytosol] | several | - | RBP2 | -
(No3) | 1.4172e-07 prot_P09455 [extracellular] + pmet_HMR_6639 [cytosol] => 11-cis-retinyl-palmitate [cytosol] + 1-lysolecithin pool [cytosol] | several | - | RBP1 | -
(No4) | 6.8757e-06 prot_O95237 [extracellular] + pmet_HMR_6639 [cytosol] => 11-cis-retinyl-palmitate [cytosol] + 1-lysolecithin pool [cytosol] | several | - | LRAT | -
(No5) | 5.7943e-08 prot_Q6E213 [extracellular] + pmet_HMR_6639 [cytosol] => 11-cis-retinyl-palmitate [cytosol] + 1-lysolecithin pool [cytosol] | several | - | AWAT2 | -
(No6) | 0.031746 prot_O75907 [extracellular] + pmet_HMR_6639 [cytosol] => 11-cis-retinyl-palmitate [cytosol] + 1-lysolecithin pool [cytosol] | several | - | DGAT1 | -
(No7) | 5.7943e-08 prot_Q58HT5 [extracellular] + pmet_HMR_6639 [cytosol] => 11-cis-retinyl-palmitate [cytosol] + 1-lysolecithin pool [cytosol] | several | - | AWAT1 | -
(arm) | NADP+ + retinol => pmet_HMR_6630 | cytosol | - | RDH11 or DHRS9 or RDH8 or RDH10 or RDH12 or DHRS3 | -
(No1) | pmet_HMR_6630 [cytosol] + 0.15432 prot_Q8TC12 [extracellular] => H+ [cytosol] + NADPH [cytosol] + retinal [cytosol] | several | - | RDH11 | -
(No2) | pmet_HMR_6630 [cytosol] + 1.1067e-06 prot_Q9BPW9 [extracellular] => H+ [cytosol] + NADPH [cytosol] + retinal [cytosol] | several | - | DHRS9 | -
(No3) | 0.15432 prot_Q8IZV5 [extracellular] + pmet_HMR_6630 [cytosol] => H+ [cytosol] + NADPH [cytosol] + retinal [cytosol] | several | - | RDH10 | -
(No4) | 1.1067e-06 prot_Q96NR8 [extracellular] + pmet_HMR_6630 [cytosol] => H+ [cytosol] + NADPH [cytosol] + retinal [cytosol] | several | - | RDH12 | -
(No5) | pmet_HMR_6630 [cytosol] + 0.15432 prot_O75911 [extracellular] => H+ [cytosol] + NADPH [cytosol] + retinal [cytosol] | several | - | DHRS3 | -
(arm) | NAD+ + retinol => pmet_HMR_6631 | cytosol | - | HSD17B6 or RDH5 or ADHFE1 or SDR16C5 or ADH6 or ADH1A or ADH7 or ADH1B or ADH5 or ADH4 or ADH1C | -
(No1) | 0.00098155 prot_O14756 [extracellular] + pmet_HMR_6631 [cytosol] => H+ [cytosol] + NADH [cytosol] + retinal [cytosol] | several | - | HSD17B6 | -
(No2) | pmet_HMR_6631 [cytosol] + 2.2401e-09 prot_Q92781 [extracellular] => H+ [cytosol] + NADH [cytosol] + retinal [cytosol] | several | - | RDH5 | -
(No3) | 0.0064977 prot_Q8IWW8 [extracellular] + pmet_HMR_6631 [cytosol] => H+ [cytosol] + NADH [cytosol] + retinal [cytosol] | several | - | ADHFE1 | -
(No4) | 0.013889 prot_Q8N3Y7 [extracellular] + pmet_HMR_6631 [cytosol] => H+ [cytosol] + NADH [cytosol] + retinal [cytosol] | several | - | SDR16C5 | -
(No5) | 0.00038742 prot_P28332 [extracellular] + pmet_HMR_6631 [cytosol] => H+ [cytosol] + NADH [cytosol] + retinal [cytosol] | several | - | ADH6 | -
(No6) | 0.00038742 prot_P07327 [extracellular] + pmet_HMR_6631 [cytosol] => H+ [cytosol] + NADH [cytosol] + retinal [cytosol] | several | - | ADH1A | -
(No7) | 0.00038742 prot_P40394 [extracellular] + pmet_HMR_6631 [cytosol] => H+ [cytosol] + NADH [cytosol] + retinal [cytosol] | several | - | ADH7 | -
(No8) | 0.00038742 prot_P00325 [extracellular] + pmet_HMR_6631 [cytosol] => H+ [cytosol] + NADH [cytosol] + retinal [cytosol] | several | - | ADH1B | -
(No9) | 1.5288e-07 prot_P11766 [extracellular] + pmet_HMR_6631 [cytosol] => H+ [cytosol] + NADH [cytosol] + retinal [cytosol] | several | - | ADH5 | -
(No10) | 0.00038742 prot_P08319 [extracellular] + pmet_HMR_6631 [cytosol] => H+ [cytosol] + NADH [cytosol] + retinal [cytosol] | several | - | ADH4 | -
(No11) | 0.00038742 prot_P00326 [extracellular] + pmet_HMR_6631 [cytosol] => H+ [cytosol] + NADH [cytosol] + retinal [cytosol] | several | - | ADH1C | -
(No1) | NADPH [cytosol] + O2 [cytosol] + retinol [cytosol] + 1.177e-05 prot_O43174 [extracellular] => 4-oxoretinol [cytosol] + H+ [cytosol] + H2O [cytosol] + NADP+ [cytosol] | several | - | CYP26A1 | -
(arm) | PC-LD pool + retinol => pmet_HMR_6635 | cytosol | - | DGAT2 or RBP2 or RBP1 or LRAT or AWAT2 or DGAT1 or AWAT1 or ENSG00000285482 | -
(No1) | 0.031746 prot_Q96PD7 [extracellular] + pmet_HMR_6635 [cytosol] => 1-lysolecithin pool [cytosol] + retinyl-ester [cytosol] | several | - | DGAT2 | -
(arm) | H2O + retinyl-ester => pmet_HMR_6636 | cytosol | - | PNPLA4 or LIPE or PNPLA3 or LIPG or AADAC or DAGLA or RBP4 or CES5A or DAGLB or LIPC or CEL or CES3 or CES2 or PNLIP or PNPLA2 or LIPF or PNLIPRP1 or CES1 or PNLIPRP3 or ENSG00000261972 or ENSG00000262243 or PNLIPRP2 | -
(No1) | 3.1095e-08 prot_P41247 [extracellular] + pmet_HMR_6636 [cytosol] => fatty acid-retinol pool [cytosol] + retinol [cytosol] | several | - | PNPLA4 | -
(arm) | retinol => pmet_HMR_6640 | cytosol | - | RPP14 or SCARF2 | -
(No1) | 0.00021368 prot_O95059 [extracellular] + pmet_HMR_6640 [cytosol] => anhydroretinol [cytosol] + H2O [cytosol] | several | - | RPP14 | -
(No2) | 0.00021368 prot_Q96GP6 [extracellular] + pmet_HMR_6640 [cytosol] => anhydroretinol [cytosol] + H2O [cytosol] | several | - | SCARF2 | -
(No1) | H+ [cytosol] + NADPH [cytosol] + O2 [cytosol] + retinol [cytosol] + 1.177e-05 prot_Q9NR63 [extracellular] => 4-hydroxyvitamin A1 [cytosol] + H2O [cytosol] + NADP+ [cytosol] | several | - | CYP26B1 | -
(No2) | 3.4722e-07 prot_Q05469 [extracellular] + pmet_HMR_6636 [cytosol] => fatty acid-retinol pool [cytosol] + retinol [cytosol] | several | - | LIPE | -
(No3) | 3.1095e-08 prot_Q9NST1 [extracellular] + pmet_HMR_6636 [cytosol] => fatty acid-retinol pool [cytosol] + retinol [cytosol] | several | - | PNPLA3 | -
(No4) | 3.1095e-08 prot_Q9Y5X9 [extracellular] + pmet_HMR_6636 [cytosol] => fatty acid-retinol pool [cytosol] + retinol [cytosol] | several | - | LIPG | -
(No5) | 3.1095e-08 prot_P22760 [extracellular] + pmet_HMR_6636 [cytosol] => fatty acid-retinol pool [cytosol] + retinol [cytosol] | several | - | AADAC | -
(No6) | 4.2735e-08 prot_Q9Y4D2 [extracellular] + pmet_HMR_6636 [cytosol] => fatty acid-retinol pool [cytosol] + retinol [cytosol] | several | - | DAGLA | -
(No7) | pmet_HMR_6636 [cytosol] + 4.2735e-08 prot_P02753 [extracellular] => fatty acid-retinol pool [cytosol] + retinol [cytosol] | several | - | RBP4 | -
(No8) | 4.2669e-07 prot_Q6NT32 [extracellular] + pmet_HMR_6636 [cytosol] => fatty acid-retinol pool [cytosol] + retinol [cytosol] | several | - | CES5A | -
(No9) | 4.2735e-08 prot_Q8NCG7 [extracellular] + pmet_HMR_6636 [cytosol] => fatty acid-retinol pool [cytosol] + retinol [cytosol] | several | - | DAGLB | -
(No10) | 3.1095e-08 prot_P11150 [extracellular] + pmet_HMR_6636 [cytosol] => fatty acid-retinol pool [cytosol] + retinol [cytosol] | several | - | LIPC | -
(No11) | 4.2669e-07 prot_Q6UWW8 [extracellular] + pmet_HMR_6636 [cytosol] => fatty acid-retinol pool [cytosol] + retinol [cytosol] | several | - | CES3 | -
(No12) | 4.2669e-07 prot_O00748 [extracellular] + pmet_HMR_6636 [cytosol] => fatty acid-retinol pool [cytosol] + retinol [cytosol] | several | - | CES2 | -
(No13) | 3.1095e-08 prot_P16233 [extracellular] + pmet_HMR_6636 [cytosol] => fatty acid-retinol pool [cytosol] + retinol [cytosol] | several | - | PNLIP | -
(No14) | 3.1095e-08 prot_Q96AD5 [extracellular] + pmet_HMR_6636 [cytosol] => fatty acid-retinol pool [cytosol] + retinol [cytosol] | several | - | PNPLA2 | -
(No15) | 3.1095e-08 prot_P07098 [extracellular] + pmet_HMR_6636 [cytosol] => fatty acid-retinol pool [cytosol] + retinol [cytosol] | several | - | LIPF | -
(No16) | 4.2735e-08 prot_P54315 [extracellular] + pmet_HMR_6636 [cytosol] => fatty acid-retinol pool [cytosol] + retinol [cytosol] | several | - | PNLIPRP1 | -
(No17) | 4.2669e-07 prot_P23141 [extracellular] + pmet_HMR_6636 [cytosol] => fatty acid-retinol pool [cytosol] + retinol [cytosol] | several | - | CES1 | -
(No18) | 3.1095e-08 prot_Q17RR3 [extracellular] + pmet_HMR_6636 [cytosol] => fatty acid-retinol pool [cytosol] + retinol [cytosol] | several | - | PNLIPRP3 | -
(No19) | 3.1095e-08 prot_P54317 [extracellular] + pmet_HMR_6636 [cytosol] => fatty acid-retinol pool [cytosol] + retinol [cytosol] | several | - | - | -
(No1) | H2O [cytosol] + retinyl-ester [cytosol] + 0.63131 prot_Q16518 [extracellular] => 11-cis-retinol [cytosol] + fatty acid-retinol pool [cytosol] | several | - | RPE65 | -
(No2) | pmet_HMR_6635 [cytosol] + 1.4172e-07 prot_P50120 [extracellular] => 1-lysolecithin pool [cytosol] + retinyl-ester [cytosol] | several | - | RBP2 | -
(No3) | pmet_HMR_6635 [cytosol] + 1.4172e-07 prot_P09455 [extracellular] => 1-lysolecithin pool [cytosol] + retinyl-ester [cytosol] | several | - | RBP1 | -
(No4) | pmet_HMR_6635 [cytosol] + 6.8757e-06 prot_O95237 [extracellular] => 1-lysolecithin pool [cytosol] + retinyl-ester [cytosol] | several | - | LRAT | -
(No5) | pmet_HMR_6635 [cytosol] + 5.7943e-08 prot_Q6E213 [extracellular] => 1-lysolecithin pool [cytosol] + retinyl-ester [cytosol] | several | - | AWAT2 | -
(No6) | 0.031746 prot_O75907 [extracellular] + pmet_HMR_6635 [cytosol] => 1-lysolecithin pool [cytosol] + retinyl-ester [cytosol] | several | - | DGAT1 | -
(No7) | pmet_HMR_6635 [cytosol] + 5.7943e-08 prot_Q58HT5 [extracellular] => 1-lysolecithin pool [cytosol] + retinyl-ester [cytosol] | several | - | AWAT1 | -
(No2) | 2.2401e-09 prot_Q92781 [extracellular] + pmet_HMR_6638 [cytosol] => 11-cis-retinol [cytosol] + NAD+ [cytosol] | several | - | RDH5 | -
(No3) | pmet_HMR_6638 [cytosol] + 5.4466e-07 prot_O75452 [extracellular] => 11-cis-retinol [cytosol] + NAD+ [cytosol] | several | - | RDH16 | -
(No4) | pmet_HMR_6638 [cytosol] + 0.00021044 prot_P12271 [extracellular] => 11-cis-retinol [cytosol] + NAD+ [cytosol] | several | - | RLBP1 | -
(No5) | 0.00021044 prot_Q9BTZ2 [extracellular] + pmet_HMR_6638 [cytosol] => 11-cis-retinol [cytosol] + NAD+ [cytosol] | several | - | DHRS4 | -
(No6) | 0.013889 prot_Q8N3Y7 [extracellular] + pmet_HMR_6638 [cytosol] => 11-cis-retinol [cytosol] + NAD+ [cytosol] | several | - | SDR16C5 | -
(No7) | pmet_HMR_6638 [cytosol] + 5.4466e-07 prot_Q6PKH6 [extracellular] => 11-cis-retinol [cytosol] + NAD+ [cytosol] | several | - | DHRS4L2 | -
(No8) | pmet_HMR_6638 [cytosol] + 0.00021044 prot_P10745 [extracellular] => 11-cis-retinol [cytosol] + NAD+ [cytosol] | several | - | RBP3 | -

Subsystem: Retinol metabolism